Glycerophospholipid metabolism in Listeria monocytogenes serotype 1/2a str. 10-4754
Subsystem of 1196167.3 (emmamglass/PATHGENN), a genome-scale metabolic model of Listeria monocytogenes serotype 1/2a str. 10-4754. It holds 16 reactions and 20 genes.
The model file names no subsystems; reactions are grouped by the subsystem or pathway that their identifiers have in BiGG, VMH, KEGG or MetaCyc, so a group may be only a fragment of its pathway.
Gene identifiers with a prefix, such as bcf:bcf_13095, appear to be sequence matches in KEGG and can belong to other species.

1. Glycerophosphodiester phosphodiesterase (Glycerophosphoethanolamine) (rxn29959_c), EC 3.1.4.2, 3.1.4.46
   Glycerophosphoethanolamine + H2O -> Glycerol-3-phosphate + Aminoethanol + H+  (cytosol)
   Genes: bcf:bcf_13095 or lmo:lmo0616 or lmn:LM5578_1430 or euz:DVS28_a5011

2. CTP:sn-glycerol-3-phosphate cytidylyltransferase (rxn00621_c), EC 2.7.7.39
   CTP + Glycerol-3-phosphate <-> CDPglycerol + PPi  (cytosol)
   Genes: lmo:lmo1089

3. RXN-6841 (rxn28327_c), EC 1.1.5.3, 1.1.99.5
   FAD + Glycerol-3-phosphate <-> FADH2 + Glycerone-phosphate  (cytosol)
   Genes: lmo:lmo1293

4. 1.1.1.8-RXN (rxn37873_c), EC 1.1.1.94
   NAD + Glycerol-3-phosphate <-> NADH + H+ + Glycerone-phosphate  (cytosol)
   Genes: lmo:lmo1936

5. Glycerol-3-Phosphate Dehydrogenase (Nad(P)+)-(Nadp) (rxn31786_c), EC 1.1.1.94
   NADP + Glycerol-3-phosphate <-> NADPH + H+ + Glycerone-phosphate  (cytosol)
   Genes: lmo:lmo1936

6. Geranylgeranyl Diphosphate:Sn-Glyceryl Phosphate Geranylgeranyltransferase (rxn11998_c), EC 2.5.1.41
   Geranylgeranyl diphosphate + Glycerol-3-phosphate -> sn-3-O-(Geranylgeranyl)glycerol 1-phosphate + PPi + H+  (cytosol)
   Genes: mez:Mtc_2486

7. CDPdiacylglycerol:sn-glycerol-3-phosphate 3-phosphatidyltransferase (rxn06045_c), EC 2.7.8.5
   Glycerol-3-phosphate + CDP-diacylglycerol <-> CMP + H+ + Phosphatidylglycerophosphate  (cytosol)
   Genes: lmo:lmo1396

8. Phosphatidylglycerophosphate phosphohydrolase (rxn06080_c), EC 3.1.3.27
   Phosphatidylglycerophosphate + H2O <-> Phosphatidylglycerol + Phosphate  (cytosol)
   Genes: bpu:BPUM_2891

9. cardiolipin synthase (rxn07267_c), EC 2.7.8.-
   2 Phosphatidylglycerol <-> Cardiolipin + Glycerol  (cytosol)
   Genes: lms:LMLG_0166 or xph:XppCFBP6546_13635 or lmo:lmo2503 or anr:Ana3638_18280

10. Phosphatidylglycerol cholinephosphohydrolase (rxn06079_c), EC 3.1.4.3
   Phosphatidylglycerol + H2O <-> H+ + Glycerol-3-phosphate + 1,2-Diacyl-sn-glycerol  (cytosol)
   Genes: lmr:LMR479A_0214

11. Phosphatidylethanolamine Ethanolaminephosphohydrolase (rxn06087_c), EC 3.1.4.3
   H2O + Phosphatidylethanolamine <-> Phosphoethanolamine + H+ + 1,2-Diacyl-sn-glycerol  (cytosol)
   Genes: lmr:LMR479A_0214

12. Ethanolamine Ammonia-Lyase (Acetaldehyde-Forming) (rxn00539_c), EC 4.3.1.7
   Aminoethanol -> NH3 + Acetaldehyde  (cytosol)
   Genes: lmo:lmo1175 or lmj:LMOG_00550 or lmc:Lm4b_01179

13. Phosphatidylethanolamine phosphatidohydrolase (rxn06086_c), EC 3.1.4.4
   Phosphatidylethanolamine + H2O <-> H+ + Aminoethanol + 1,2-diacyl-sn-glycerol 3-phosphate  (cytosol)
   Genes: pprf:DPRO_1097

14. Phosphatidylcholine phosphatidohydrolase (rxn05963_c), EC 3.1.4.4
   Lecithin + H2O <-> H+ + Choline + 1,2-diacyl-sn-glycerol 3-phosphate  (cytosol)
   Genes: pprf:DPRO_1097

15. CTP:phosphatidate cytidyltransferase (rxn06043_c), EC 2.7.7.41
   CTP + 1,2-diacyl-sn-glycerol 3-phosphate <-> CDP-diacylglycerol + PPi  (cytosol)
   Genes: lmf:LMOf2365_1333

16. Sn-Glycero-3-Phosphocholine Glycerophosphohydrolase (rxn33398_c), EC 3.1.4.2, 3.1.4.46
   Glycerophosphocholine + H2O -> Choline + H+ + Glycerol-3-phosphate  (cytosol)
   Genes: bcf:bcf_13095 or lmo:lmo0616 or lmn:LM5578_1430 or euz:DVS28_a5011

Genes: bcf:bcf_13095, lmo:lmo0616, lmn:LM5578_1430, euz:DVS28_a5011, lmo:lmo1175, lmj:LMOG_00550, lmc:Lm4b_01179, bpu:BPUM_2891, lmo:lmo1089, lmo:lmo1293, lms:LMLG_0166, xph:XppCFBP6546_13635, lmo:lmo2503, anr:Ana3638_18280, lmo:lmo1936, mez:Mtc_2486, pprf:DPRO_1097, lmf:LMOf2365_1333, lmo:lmo1396, lmr:LMR479A_0214